One subsystem of EMBL GEMs Peptoniphilus harei ACS 146 V Sch2b, a genome-scale metabolic model of Peptoniphilus harei ACS 146 V Sch2b: 3 reactions and 3 genes.
The model file names no subsystems; reactions are grouped by the subsystem or pathway that their identifiers have in BiGG, VMH, KEGG or MetaCyc, so a group may be only a fragment of its pathway.

- AMP + Inorganic triphosphate <-> ADP + Diphosphate in the cytosol. Adenylate kinase (Inorganic triphosphate) (EC 2.7.4.3), encoded by WP_005957369.1.
- ATP + Ammonium + UTP -> ADP + CTP + 2 H+ + Phosphate in the cytosol. CTP synthase  NH3 (EC 6.3.4.2), encoded by WP_005957873.1.
- H+ + H2O + 5-Methylcytosine <-> Ammonium + Thymine in the cytosol. 5-Methylcytosine aminohydrolase (EC 3.5.4.1), encoded by WP_005955110.1.

Subsystem: Nucleotide Metabolism